Peptidoglycan biosynthesis in Novosphingobium aromaticivorans DSM 12444
Subsystem of KBase model GCF_000013325.1, a genome-scale metabolic model of Novosphingobium aromaticivorans DSM 12444. It holds 7 reactions and 4 genes.
The model file names no subsystems; reactions are grouped by the subsystem or pathway that their identifiers have in BiGG, VMH, KEGG or MetaCyc, so a group may be only a fragment of its pathway.

reaction | equation | compartment | EC | gene rule | PMID
Undecaprenyl-diphosphate phosphohydrolase | H2O + Bactoprenyl diphosphate => Phosphate + 2 H+ + Undecaprenylphosphate | cytosol | 3.6.1.27 | SARO_RS16170 | -
UDPMurAc(oyl-L-Ala-D-gamma-Glu-L-Lys-D-Ala-D-Ala):undecaprenyl-phosphate phospho-N-acetylmuramoyl-pentapeptide-transferase | Undecaprenylphosphate + UDPMurAc(oyl-L-Ala-D-gamma-Glu-L-Lys-D-Ala-D-Ala) <=> UMP + MurAc(oyl-L-Ala-D-gamma-Glu-L-Lys-D-Ala-D-Ala)-diphospho- undecaprenol | cytosol | 2.7.8.13 | SARO_RS05635 | -
UDP-N-acetylmuramoyl-L-alanyl-gamma-D-glutamyl-meso-2,6-diaminopimeloyl-D-alanyl-D-alanine:undecaprenyl-phosphate phospho-N-acetylmuramoyl-pentapeptide-transferase | Undecaprenylphosphate + UDP-N-acetylmuramoyl-L-alanyl-D-glutamyl-6-carboxy-L-lysyl-D-alanyl- D-alanine <=> UMP + Undecaprenyl-diphospho-N-acetylmuramoyl-L-alanyl-D-glutamyl-meso-2-6-diaminopimeloyl-D-alanyl-D-alanine | cytosol | 2.7.8.13 | SARO_RS05635 | -
UDP-N-acetyl-D-glucosamine:undecaprenyl-diphospho-N-acetylmuramoyl-L-alanyl-gamma-D-glutamyl-meso-2,6-diaminopimeloyl-D-alanyl-D-alanine 4-beta-N-acetylglucosaminlytransferase | UDP-N-acetylglucosamine + Undecaprenyl-diphospho-N-acetylmuramoyl-L-alanyl-D-glutamyl-meso-2-6-diaminopimeloyl-D-alanyl-D-alanine <=> UDP + Undecaprenyl-diphospho-N-acetylmuramoyl--N-acetylglucosamine-L-ala-D-glu-meso-2-6-diaminopimeloyl-D-ala-D-ala | cytosol | 2.4.1.227 | SARO_RS05650 | -
Undecaprenyl-diphospho-N-acetylmuramoyl-(N-acetylglucosamine)- | ATP + NH3 + Undecaprenyl-diphospho-N-acetylmuramoyl--N-acetylglucosamine-L-ala-D-glu-meso-2-6-diaminopimeloyl-D-ala-D-ala => ADP + Phosphate + H+ + Undecaprenyl-diphospho-N-acetylmuramoyl-(N-acetylglucosamine)-L-alanyl-D-glutaminyl-meso-2,6-diaminopimeloyl-D-alanyl-D-alanine | cytosol | 6.3.1.2 | SARO_RS05525 | -
UDP-N-acetyl-D-glucosamine:N-acetyl-alpha-D-muramyl(oyl-L-Ala-gamma-D-Glu-L-Lys-D-Ala-D-Ala)-diphosphoundecaprenol 4-beta-N-acetylglucosaminlytransferase | UDP-N-acetylglucosamine + MurAc(oyl-L-Ala-D-gamma-Glu-L-Lys-D-Ala-D-Ala)-diphospho- undecaprenol <=> UDP + Undecaprenyl-diphospho-N-acetylmuramoyl-(N-acetylglucosamine)-L-alanyl-gamma-D-glutamyl-L-lysyl-D-alanyl-D-alanine | cytosol | 2.4.1.227 | SARO_RS05650 | -
Undecaprenyl-diphospho-N-acetylmuramoyl-(N-acetylglucosamine)-L-alanyl-gamma-D-glutamyl-L-lysyl-D-alanyl-D-alanine:ammonia ligase (ADP-forming) | ATP + NH3 + Undecaprenyl-diphospho-N-acetylmuramoyl-(N-acetylglucosamine)-L-alanyl-gamma-D-glutamyl-L-lysyl-D-alanyl-D-alanine => ADP + Phosphate + H+ + Undecaprenyl-diphospho-N-acetylmuramoyl-(N-acetylglucosamine)-L-alanyl-D-isoglutaminyl-L-lysyl-D-alanyl-D-alanine | cytosol | 6.3.5.- | SARO_RS05525 | -

Genes: SARO_RS05650, SARO_RS05635, SARO_RS05525, SARO_RS16170